C__beijerinckii__iCM926 (wbryant/incognito): Pyruvate metabolism
Organism: an organism or community that the file does not name
17 reactions and 20 genes.

reaction | equation | compartment | EC | gene rule | PMID
Acetaldehyde dehydrogenase (acetylating) | acald + coa + nad ⇌ accoa + h + nadh | cytoplasm | 1.2.1.10 | Cbei_0305 or Cbei_1722 or Cbei_2181 | -
ACK | actp + adp ⇌ ac + atp | cytoplasm | - | Cbei_1165 | -
Acylphosphatase | 13dpg + h2o → 3pg + h + pi | cytoplasm | 3.6.1.7 | Cbei_4233 | -
Acylphosphatase (2) | actp + h2o → ac + h + pi | cytoplasm | 3.6.1.7 | Cbei_4233 | -
Lactaldehyde dehydrogenase, mitochondrial | h2o + lald-D + nad → 2 h + lac-D + nadh | cytoplasm | 1.2.1.23, 1.2.1.3 | Cbei_0729 or Cbei_4936 or Cbei_2282 or Cbei_0727 | -
D-lactate dehydrogenase | lac-D + nad ⇌ h + nadh + pyr | cytoplasm | 1.1.1.28 | Cbei_1506 | -
LCAR | 12ppd + nad ⇌ 3 h + lald-L + nadh | cytoplasm | - | Cbei_0455 | -
Alcohol dehydrogenase (L-lactaldehyde) | lald-L + nad → h + mthgxl + nadh | cytoplasm | 1.1.1.21, 1.1.1.6, 1.1.1.78 | Cbei_1464 | -
Lactoylglutathione lyase | lgt-S ⇌ gthrd + mthgxl | cytoplasm | 4.4.1.5 | Cbei_3233 or Cbei_3437 | -
D-Lactaldehyde NAD+ oxidoreductase (glutathione-formylating) | gthrd + lald-D + nad ⇌ h + lgt-S + nadh | cytoplasm | - | Cbei_1464 | -
Hydroxyacylglutathione hydrolase | h2o + lgt-S → gthrd + h + lac-D | cytoplasm | 3.1.2.6 | Cbei_0688 or Cbei_1542 | -
LCAD | h2o + lald-L + nad → 2 h + lac-L + nadh | cytoplasm | - | Cbei_0729 | -
Lacaldehyde reductase (R-propane-1,2-diol forming) | h + lald-D + nadh ⇌ 12ppd-R + nad | cytoplasm | 1.1.1.77 | Cbei_0455 | -
Malic enzyme (NAD) | mal-L + nad → co2 + nadh + pyr | cytoplasm | 1.1.1.38, 1.1.1.39 | Cbei_4008 or Cbei_5075 | -
Malic enzyme (NADP) | mal-L + nadp → co2 + nadph + pyr | cytoplasm | 1.1.1.40 | Cbei_4008 or Cbei_5075 | -
Methylglyoxal synthase | dhap → mthgxl + pi | cytoplasm | 4.2.3.3 | Cbei_0026 | -
PYRCL | hydetecarb → co2 + pyr | cytoplasm | - | Cbei_4408 | -